Model Exported from COBRA Toolbox (hongzhonglu/yeast_GEM_multi_omics_analysis): Glycerolipid metabolism (part 2 of 2)
Organism: Saccharomyces cerevisiae S288C
207 reactions and 21 genes.

103. PA kinase (1-16:1, 2-16:1), Golgi membrane (r_3333)
   phosphatidate (1-16:1, 2-16:1) + H+ + ATP <-> ADP + 1,2-diacylglycerol 3-diphosphate (1-16:1, 2-16:1)  (cytoplasm)
   Note: model.S(1640,2935) curated (PR #222)

104. PA kinase (1-18:0, 2-16:1), Golgi membrane (r_3334)
   phosphatidate (1-18:0, 2-16:1) + H+ + ATP <-> ADP + 1,2-diacylglycerol 3-diphosphate (1-18:0, 2-16:1)  (cytoplasm)
   Note: model.S(1640,2936) curated (PR #222)

105. PA kinase (1-18:1, 2-16:1), Golgi membrane (r_3335)
   phosphatidate (1-18:1, 2-16:1) + H+ + ATP <-> ADP + 1,2-diacylglycerol 3-diphosphate (1-18:1, 2-16:1)  (cytoplasm)
   Note: model.S(1640,2937) curated (PR #222)

106. PA kinase (1-16:0, 2-18:1), Golgi membrane (r_3336)
   phosphatidate (1-16:0, 2-18:1) + H+ + ATP <-> ADP + 1,2-diacylglycerol 3-diphosphate (1-16:0, 2-18:1)  (cytoplasm)
   Note: model.S(1640,2938) curated (PR #222)

107. PA kinase (1-16:1, 2-18:1), Golgi membrane (r_3337)
   phosphatidate (1-16:1, 2-18:1) + H+ + ATP <-> ADP + 1,2-diacylglycerol 3-diphosphate (1-16:1, 2-18:1)  (cytoplasm)
   Note: model.S(1640,2939) curated (PR #222)

108. PA kinase (1-18:0, 2-18:1), Golgi membrane (r_3338)
   phosphatidate (1-18:0, 2-18:1) + H+ + ATP <-> ADP + 1,2-diacylglycerol 3-diphosphate (1-18:0, 2-18:1)  (cytoplasm)
   Note: model.S(1640,2940) curated (PR #222)

109. PA kinase (1-18:1, 2-18:1), Golgi membrane (r_3339)
   phosphatidate (1-18:1, 2-18:1) + H+ + ATP <-> ADP + 1,2-diacylglycerol 3-diphosphate (1-18:1, 2-18:1)  (cytoplasm)
   Note: model.S(1640,2941) curated (PR #222)

110. Glycerol-2-phosphate phosphohydrolase (r_4342)
   H2O + glycerol 2-phosphate(2-) -> glycerol + phosphate  (cytoplasm)

111. glycerol-1-phosphate phosphohydrolase (r_4435)
   H2O + glycerol 1-phosphate -> glycerol + phosphate  (cytoplasm)
   Genes: GPP1 [YIL053W] or GPP2 [YER062C]
   Note: added after the Biolog update (PR #149); glycerol 1-phosphate_P Source

112. PA phosphatase (1-16:0, 2-16:1), vacuolar membrane (r_2352)
   phosphatidate (1-16:0, 2-16:1) + H2O -> phosphate + diglyceride (1-16:0, 2-16:1) + 2 H+  (cytoplasm)
   Genes: DPP1 [YDR284C]
   Note: model.S(1658,1044) curated (PR #222)

113. PA phosphatase (1-16:0, 2-18:1), vacuolar membrane (r_2353)
   H2O + phosphatidate (1-16:0, 2-18:1) -> phosphate + diglyceride (1-16:0, 2-18:1) + 2 H+  (cytoplasm)
   Genes: DPP1 [YDR284C]
   Note: model.S(1658,1045) curated (PR #222)

114. PA phosphatase (1-16:1, 2-16:1), vacuolar membrane (r_2354)
   H2O + phosphatidate (1-16:1, 2-16:1) -> phosphate + diglyceride (1-16:1, 2-16:1) + 2 H+  (cytoplasm)
   Genes: DPP1 [YDR284C]
   Note: model.S(1658,1046) curated (PR #222)

115. PA phosphatase (1-16:1, 2-18:1), vacuolar membrane (r_2355)
   H2O + phosphatidate (1-16:1, 2-18:1) -> phosphate + diglyceride (1-16:1, 2-18:1) + 2 H+  (cytoplasm)
   Genes: DPP1 [YDR284C]
   Note: model.S(1658,1047) curated (PR #222)

116. PA phosphatase (1-18:0, 2-16:1), vacuolar membrane (r_2356)
   H2O + phosphatidate (1-18:0, 2-16:1) -> phosphate + diglyceride (1-18:0, 2-16:1) + 2 H+  (cytoplasm)
   Genes: DPP1 [YDR284C]
   Note: model.S(1658,1048) curated (PR #222)

117. PA phosphatase (1-18:0, 2-18:1), vacuolar membrane (r_2357)
   H2O + phosphatidate (1-18:0, 2-18:1) -> phosphate + diglyceride (1-18:0, 2-18:1) + 2 H+  (cytoplasm)
   Genes: DPP1 [YDR284C]
   Note: model.S(1658,1049) curated (PR #222)

118. PA phosphatase (1-18:1, 2-16:1), vacuolar membrane (r_2358)
   H2O + phosphatidate (1-18:1, 2-16:1) -> phosphate + diglyceride (1-18:1, 2-16:1) + 2 H+  (cytoplasm)
   Genes: DPP1 [YDR284C]
   Note: model.S(1658,1050) curated (PR #222)

119. PA phosphatase (1-18:1, 2-18:1), vacuolar membrane (r_2359)
   H2O + phosphatidate (1-18:1, 2-18:1) -> phosphate + diglyceride (1-18:1, 2-18:1) + 2 H+  (cytoplasm)
   Genes: DPP1 [YDR284C]
   Note: model.S(1658,1051) curated (PR #222)

120. diacylglycerol acyltransferase (1-16:0, 2-16:1, 3-16:0), lipid particle (r_2400)
   palmitoyl-CoA + diglyceride (1-16:0, 2-16:1) -> CoA + triglyceride (1-16:0, 2-16:1, 3-16:0)  (cytoplasm)
   Genes: DGA1 [YOR245C]

121. TAG lipase (1-16:0, 2-16:1, 3-16:0), lipid particle (r_3264)
   triglyceride (1-16:0, 2-16:1, 3-16:0) + H2O -> H+ + palmitate + diglyceride (1-16:0, 2-16:1)  (cytoplasm)
   Genes: LDH1 [YBR204C] or TGL4 [YKR089C] or TGL3 [YMR313C] or TGL5 [YOR081C] or ATG15 [YCR068W]

122. diacylglycerol acyltransferase (1-16:0, 2-16:1, 3-16:1), lipid particle (r_2408)
   palmitoleoyl-CoA(4-) + diglyceride (1-16:0, 2-16:1) -> CoA + triglyceride (1-16:0, 2-16:1, 3-16:1)  (cytoplasm)
   Genes: DGA1 [YOR245C]

123. TAG lipase (1-16:0, 2-16:1, 3-16:1), lipid particle (r_3265)
   triglyceride (1-16:0, 2-16:1, 3-16:1) + H2O -> H+ + palmitoleate + diglyceride (1-16:0, 2-16:1)  (cytoplasm)
   Genes: LDH1 [YBR204C] or TGL4 [YKR089C] or TGL3 [YMR313C] or TGL5 [YOR081C]

124. diacylglycerol acyltransferase (1-16:0, 2-16:1, 3-18:0), lipid particle (r_2416)
   stearoyl-CoA + diglyceride (1-16:0, 2-16:1) -> CoA + triglyceride (1-16:0, 2-16:1, 3-18:0)  (cytoplasm)
   Genes: DGA1 [YOR245C]

125. TAG lipase (1-16:0, 2-16:1, 3-18:0), lipid particle (r_3266)
   triglyceride (1-16:0, 2-16:1, 3-18:0) + H2O -> H+ + stearate + diglyceride (1-16:0, 2-16:1)  (cytoplasm)
   Genes: LDH1 [YBR204C] or TGL4 [YKR089C] or TGL3 [YMR313C] or TGL5 [YOR081C]

126. diacylglycerol acyltransferase (1-16:0, 2-16:1, 3-18:1), lipid particle (r_2424)
   oleoyl-CoA + diglyceride (1-16:0, 2-16:1) -> CoA + triglyceride (1-16:0, 2-16:1, 3-18:1)  (cytoplasm)
   Genes: DGA1 [YOR245C]

127. TAG lipase (1-16:0, 2-16:1, 3-18:1), lipid particle (r_3267)
   triglyceride (1-16:0, 2-16:1, 3-18:1) + H2O -> H+ + oleate + diglyceride (1-16:0, 2-16:1)  (cytoplasm)
   Genes: LDH1 [YBR204C] or TGL4 [YKR089C] or TGL3 [YMR313C] or TGL5 [YOR081C]

128. DAG lipase (1-16:0, 2-16:1), lipid particle (r_3296)
   diglyceride (1-16:0, 2-16:1) + H2O -> H+ + palmitoleate + 1-monoglyceride (16:0)  (cytoplasm)
   Genes: TGL3 [YMR313C]

129. diacylglycerol acyltransferase (1-16:0, 2-18:1, 3-16:0), lipid particle (r_2401)
   palmitoyl-CoA + diglyceride (1-16:0, 2-18:1) -> CoA + triglyceride (1-16:0, 2-18:1, 3-16:0)  (cytoplasm)
   Genes: DGA1 [YOR245C]

130. TAG lipase (1-16:0, 2-18:1, 3-16:0), lipid particle (r_3280)
   triglyceride (1-16:0, 2-18:1, 3-16:0) + H2O -> H+ + palmitate + diglyceride (1-16:0, 2-18:1)  (cytoplasm)
   Genes: LDH1 [YBR204C] or TGL4 [YKR089C] or TGL3 [YMR313C] or TGL5 [YOR081C]

131. diacylglycerol acyltransferase (1-16:0, 2-18:1, 3-16:1), lipid particle (r_2409)
   palmitoleoyl-CoA(4-) + diglyceride (1-16:0, 2-18:1) -> CoA + triglyceride (1-16:0, 2-18:1, 3-16:1)  (cytoplasm)
   Genes: DGA1 [YOR245C]

132. TAG lipase (1-16:0, 2-18:1, 3-16:1), lipid particle (r_3281)
   triglyceride (1-16:0, 2-18:1, 3-16:1) + H2O -> H+ + palmitoleate + diglyceride (1-16:0, 2-18:1)  (cytoplasm)
   Genes: LDH1 [YBR204C] or TGL4 [YKR089C] or TGL3 [YMR313C] or TGL5 [YOR081C]

133. diacylglycerol acyltransferase (1-16:0, 2-18:1, 3-18:0), lipid particle (r_2417)
   stearoyl-CoA + diglyceride (1-16:0, 2-18:1) -> CoA + triglyceride (1-16:0, 2-18:1, 3-18:0)  (cytoplasm)
   Genes: DGA1 [YOR245C]

134. TAG lipase (1-16:0, 2-18:1, 3-18:0), lipid particle (r_3282)
   triglyceride (1-16:0, 2-18:1, 3-18:0) + H2O -> H+ + stearate + diglyceride (1-16:0, 2-18:1)  (cytoplasm)
   Genes: LDH1 [YBR204C] or TGL4 [YKR089C] or TGL3 [YMR313C] or TGL5 [YOR081C]

135. diacylglycerol acyltransferase (1-16:0, 2-18:1, 3-18:1), lipid particle (r_2425)
   oleoyl-CoA + diglyceride (1-16:0, 2-18:1) -> CoA + triglyceride (1-16:0, 2-18:1, 3-18:1)  (cytoplasm)
   Genes: DGA1 [YOR245C]

136. TAG lipase (1-16:0, 2-18:1, 3-18:1), lipid particle (r_3283)
   triglyceride (1-16:0, 2-18:1, 3-18:1) + H2O -> H+ + oleate + diglyceride (1-16:0, 2-18:1)  (cytoplasm)
   Genes: LDH1 [YBR204C] or TGL4 [YKR089C] or TGL3 [YMR313C] or TGL5 [YOR081C]

137. DAG lipase (1-16:0, 2-18:1), lipid particle (r_3300)
   diglyceride (1-16:0, 2-18:1) + H2O -> H+ + oleate + 1-monoglyceride (16:0)  (cytoplasm)
   Genes: TGL3 [YMR313C]

138. diacylglycerol acyltransferase (1-16:1, 2-16:1, 3-16:0), lipid particle (r_2402)
   palmitoyl-CoA + diglyceride (1-16:1, 2-16:1) -> CoA + triglyceride (1-16:1, 2-16:1, 3-16:0)  (cytoplasm)
   Genes: DGA1 [YOR245C]

139. TAG lipase (1-16:1, 2-16:1, 3-16:0), lipid particle (r_3268)
   triglyceride (1-16:1, 2-16:1, 3-16:0) + H2O -> H+ + palmitate + diglyceride (1-16:1, 2-16:1)  (cytoplasm)
   Genes: LDH1 [YBR204C] or TGL4 [YKR089C] or TGL3 [YMR313C] or TGL5 [YOR081C]

140. diacylglycerol acyltransferase (1-16:1, 2-16:1, 3-16:1), lipid particle (r_2410)
   palmitoleoyl-CoA(4-) + diglyceride (1-16:1, 2-16:1) -> CoA + triglyceride (1-16:1, 2-16:1, 3-16:1)  (cytoplasm)
   Genes: DGA1 [YOR245C]

141. TAG lipase (1-16:1, 2-16:1, 3-16:1), lipid particle (r_3269)
   triglyceride (1-16:1, 2-16:1, 3-16:1) + H2O -> H+ + palmitoleate + diglyceride (1-16:1, 2-16:1)  (cytoplasm)
   Genes: LDH1 [YBR204C] or TGL4 [YKR089C] or TGL3 [YMR313C] or TGL5 [YOR081C]

142. diacylglycerol acyltransferase (1-16:1, 2-16:1, 3-18:0), lipid particle (r_2418)
   stearoyl-CoA + diglyceride (1-16:1, 2-16:1) -> CoA + triglyceride (1-16:1, 2-16:1, 3-18:0)  (cytoplasm)
   Genes: DGA1 [YOR245C]

143. TAG lipase (1-16:1, 2-16:1, 3-18:0), lipid particle (r_3270)
   triglyceride (1-16:1, 2-16:1, 3-18:0) + H2O -> H+ + stearate + diglyceride (1-16:1, 2-16:1)  (cytoplasm)
   Genes: LDH1 [YBR204C] or TGL4 [YKR089C] or TGL3 [YMR313C] or TGL5 [YOR081C]

144. diacylglycerol acyltransferase (1-16:1, 2-16:1, 3-18:1), lipid particle (r_2426)
   oleoyl-CoA + diglyceride (1-16:1, 2-16:1) -> CoA + triglyceride (1-16:1, 2-16:1, 3-18:1)  (cytoplasm)
   Genes: DGA1 [YOR245C]

145. TAG lipase (1-16:1, 2-16:1, 3-18:1), lipid particle (r_3271)
   triglyceride (1-16:1, 2-16:1, 3-18:1) + H2O -> H+ + oleate + diglyceride (1-16:1, 2-16:1)  (cytoplasm)
   Genes: LDH1 [YBR204C] or TGL4 [YKR089C] or TGL3 [YMR313C] or TGL5 [YOR081C]

146. DAG lipase (1-16:1, 2-16:1), lipid particle (r_3297)
   diglyceride (1-16:1, 2-16:1) + H2O -> H+ + palmitoleate + 1-monoglyceride (16:1)  (cytoplasm)
   Genes: ATG15 [YCR068W] or TGL3 [YMR313C]

147. diacylglycerol acyltransferase (1-16:1, 2-18:1, 3-16:0), lipid particle (r_2403)
   palmitoyl-CoA + diglyceride (1-16:1, 2-18:1) -> CoA + triglyceride (1-16:1, 2-18:1, 3-16:0)  (cytoplasm)
   Genes: DGA1 [YOR245C]

148. TAG lipase (1-16:1, 2-18:1, 3-16:0), lipid particle (r_3284)
   triglyceride (1-16:1, 2-18:1, 3-16:0) + H2O -> H+ + palmitate + diglyceride (1-16:1, 2-18:1)  (cytoplasm)
   Genes: LDH1 [YBR204C] or TGL4 [YKR089C] or TGL3 [YMR313C] or TGL5 [YOR081C]

149. diacylglycerol acyltransferase (1-16:1, 2-18:1, 3-16:1), lipid particle (r_2411)
   palmitoleoyl-CoA(4-) + diglyceride (1-16:1, 2-18:1) -> CoA + triglyceride (1-16:1, 2-18:1, 3-16:1)  (cytoplasm)
   Genes: DGA1 [YOR245C]

150. TAG lipase (1-16:1, 2-18:1, 3-16:1), lipid particle (r_3285)
   triglyceride (1-16:1, 2-18:1, 3-16:1) + H2O -> H+ + palmitoleate + diglyceride (1-16:1, 2-18:1)  (cytoplasm)
   Genes: LDH1 [YBR204C] or TGL4 [YKR089C] or TGL3 [YMR313C] or TGL5 [YOR081C]

151. diacylglycerol acyltransferase (1-16:1, 2-18:1, 3-18:0), lipid particle (r_2419)
   stearoyl-CoA + diglyceride (1-16:1, 2-18:1) -> CoA + triglyceride (1-16:1, 2-18:1, 3-18:0)  (cytoplasm)
   Genes: DGA1 [YOR245C]

152. TAG lipase (1-16:1, 2-18:1, 3-18:0), lipid particle (r_3286)
   triglyceride (1-16:1, 2-18:1, 3-18:0) + H2O -> H+ + stearate + diglyceride (1-16:1, 2-18:1)  (cytoplasm)
   Genes: LDH1 [YBR204C] or TGL4 [YKR089C] or TGL3 [YMR313C] or TGL5 [YOR081C]

153. diacylglycerol acyltransferase (1-16:1, 2-18:1, 3-18:1), lipid particle (r_2427)
   oleoyl-CoA + diglyceride (1-16:1, 2-18:1) -> CoA + triglyceride (1-16:1, 2-18:1, 3-18:1)  (cytoplasm)
   Genes: DGA1 [YOR245C]

154. TAG lipase (1-16:1, 2-18:1, 3-18:1), lipid particle (r_3287)
   triglyceride (1-16:1, 2-18:1, 3-18:1) + H2O -> H+ + oleate + diglyceride (1-16:1, 2-18:1)  (cytoplasm)
   Genes: LDH1 [YBR204C] or TGL4 [YKR089C] or TGL3 [YMR313C] or TGL5 [YOR081C]

155. DAG lipase (1-16:1, 2-18:1), lipid particle (r_3301)
   diglyceride (1-16:1, 2-18:1) + H2O -> H+ + oleate + 1-monoglyceride (16:1)  (cytoplasm)
   Genes: TGL3 [YMR313C]

156. diacylglycerol acyltransferase (1-18:0, 2-16:1, 3-16:0), lipid particle (r_2404)
   palmitoyl-CoA + diglyceride (1-18:0, 2-16:1) -> CoA + triglyceride (1-18:0, 2-16:1, 3-16:0)  (cytoplasm)
   Genes: DGA1 [YOR245C]

157. TAG lipase (1-18:0, 2-16:1, 3-16:0), lipid particle (r_3272)
   triglyceride (1-18:0, 2-16:1, 3-16:0) + H2O -> H+ + palmitate + diglyceride (1-18:0, 2-16:1)  (cytoplasm)
   Genes: LDH1 [YBR204C] or TGL4 [YKR089C] or TGL3 [YMR313C] or TGL5 [YOR081C]

158. diacylglycerol acyltransferase (1-18:0, 2-16:1, 3-16:1), lipid particle (r_2412)
   palmitoleoyl-CoA(4-) + diglyceride (1-18:0, 2-16:1) -> CoA + triglyceride (1-18:0, 2-16:1, 3-16:1)  (cytoplasm)
   Genes: DGA1 [YOR245C]

159. TAG lipase (1-18:0, 2-16:1, 3-16:1), lipid particle (r_3273)
   triglyceride (1-18:0, 2-16:1, 3-16:1) + H2O -> H+ + palmitoleate + diglyceride (1-18:0, 2-16:1)  (cytoplasm)
   Genes: LDH1 [YBR204C] or TGL4 [YKR089C] or TGL3 [YMR313C] or TGL5 [YOR081C]

160. diacylglycerol acyltransferase (1-18:0, 2-16:1, 3-18:0), lipid particle (r_2420)
   stearoyl-CoA + diglyceride (1-18:0, 2-16:1) -> CoA + triglyceride (1-18:0, 2-16:1, 3-18:0)  (cytoplasm)
   Genes: DGA1 [YOR245C]

161. TAG lipase (1-18:0, 2-16:1, 3-18:0), lipid particle (r_3274)
   triglyceride (1-18:0, 2-16:1, 3-18:0) + H2O -> H+ + stearate + diglyceride (1-18:0, 2-16:1)  (cytoplasm)
   Genes: LDH1 [YBR204C] or TGL4 [YKR089C] or TGL3 [YMR313C] or TGL5 [YOR081C]

162. diacylglycerol acyltransferase (1-18:0, 2-16:1, 3-18:1), lipid particle (r_2428)
   oleoyl-CoA + diglyceride (1-18:0, 2-16:1) -> CoA + triglyceride (1-18:0, 2-16:1, 3-18:1)  (cytoplasm)
   Genes: DGA1 [YOR245C]

163. TAG lipase (1-18:0, 2-16:1, 3-18:1), lipid particle (r_3275)
   triglyceride (1-18:0, 2-16:1, 3-18:1) + H2O -> H+ + oleate + diglyceride (1-18:0, 2-16:1)  (cytoplasm)
   Genes: LDH1 [YBR204C] or TGL4 [YKR089C] or TGL3 [YMR313C] or TGL5 [YOR081C]

164. DAG lipase (1-18:0, 2-16:1), lipid particle (r_3298)
   diglyceride (1-18:0, 2-16:1) + H2O -> H+ + palmitoleate + 1-monoglyceride (18:0)  (cytoplasm)
   Genes: TGL3 [YMR313C]

165. diacylglycerol acyltransferase (1-18:0, 2-18:1, 3-16:0), lipid particle (r_2405)
   palmitoyl-CoA + diglyceride (1-18:0, 2-18:1) -> CoA + triglyceride (1-18:0, 2-18:1, 3-16:0)  (cytoplasm)
   Genes: DGA1 [YOR245C]

166. TAG lipase (1-18:0, 2-18:1, 3-16:0), lipid particle (r_3288)
   triglyceride (1-18:0, 2-18:1, 3-16:0) + H2O -> H+ + palmitate + diglyceride (1-18:0, 2-18:1)  (cytoplasm)
   Genes: LDH1 [YBR204C] or TGL4 [YKR089C] or TGL3 [YMR313C] or TGL5 [YOR081C]

167. diacylglycerol acyltransferase (1-18:0, 2-18:1, 3-16:1), lipid particle (r_2413)
   palmitoleoyl-CoA(4-) + diglyceride (1-18:0, 2-18:1) -> CoA + triglyceride (1-18:0, 2-18:1, 3-16:1)  (cytoplasm)
   Genes: DGA1 [YOR245C]

168. TAG lipase (1-18:0, 2-18:1, 3-16:1), lipid particle (r_3289)
   triglyceride (1-18:0, 2-18:1, 3-16:1) + H2O -> H+ + palmitoleate + diglyceride (1-18:0, 2-18:1)  (cytoplasm)
   Genes: LDH1 [YBR204C] or TGL4 [YKR089C] or TGL3 [YMR313C] or TGL5 [YOR081C]

169. diacylglycerol acyltransferase (1-18:0, 2-18:1, 3-18:0), lipid particle (r_2421)
   stearoyl-CoA + diglyceride (1-18:0, 2-18:1) -> CoA + triglyceride (1-18:0, 2-18:1, 3-18:0)  (cytoplasm)
   Genes: DGA1 [YOR245C]

170. TAG lipase (1-18:0, 2-18:1, 3-18:0), lipid particle (r_3290)
   triglyceride (1-18:0, 2-18:1, 3-18:0) + H2O -> H+ + stearate + diglyceride (1-18:0, 2-18:1)  (cytoplasm)
   Genes: LDH1 [YBR204C] or TGL4 [YKR089C] or TGL3 [YMR313C] or TGL5 [YOR081C]

171. diacylglycerol acyltransferase (1-18:0, 2-18:1, 3-18:1), lipid particle (r_2429)
   oleoyl-CoA + diglyceride (1-18:0, 2-18:1) -> CoA + triglyceride (1-18:0, 2-18:1, 3-18:1)  (cytoplasm)
   Genes: DGA1 [YOR245C]

172. TAG lipase (1-18:0, 2-18:1, 3-18:1), lipid particle (r_3291)
   triglyceride (1-18:0, 2-18:1, 3-18:1) + H2O -> H+ + oleate + diglyceride (1-18:0, 2-18:1)  (cytoplasm)
   Genes: LDH1 [YBR204C] or TGL4 [YKR089C] or TGL3 [YMR313C] or TGL5 [YOR081C]

173. DAG lipase (1-18:0, 2-18:1), lipid particle (r_3302)
   diglyceride (1-18:0, 2-18:1) + H2O -> H+ + oleate + 1-monoglyceride (18:0)  (cytoplasm)
   Genes: TGL3 [YMR313C]

174. diacylglycerol acyltransferase (1-18:1, 2-16:1, 3-16:0), lipid particle (r_2406)
   palmitoyl-CoA + diglyceride (1-18:1, 2-16:1) -> CoA + triglyceride (1-18:1, 2-16:1, 3-16:0)  (cytoplasm)
   Genes: DGA1 [YOR245C]

175. TAG lipase (1-18:1, 2-16:1, 3-16:0), lipid particle (r_3276)
   triglyceride (1-18:1, 2-16:1, 3-16:0) + H2O -> H+ + palmitate + diglyceride (1-18:1, 2-16:1)  (cytoplasm)
   Genes: LDH1 [YBR204C] or TGL4 [YKR089C] or TGL3 [YMR313C] or TGL5 [YOR081C]

176. diacylglycerol acyltransferase (1-18:1, 2-16:1, 3-16:1), lipid particle (r_2414)
   palmitoleoyl-CoA(4-) + diglyceride (1-18:1, 2-16:1) -> CoA + triglyceride (1-18:1, 2-16:1, 3-16:1)  (cytoplasm)
   Genes: DGA1 [YOR245C]

177. TAG lipase (1-18:1, 2-16:1, 3-16:1), lipid particle (r_3277)
   triglyceride (1-18:1, 2-16:1, 3-16:1) + H2O -> H+ + palmitoleate + diglyceride (1-18:1, 2-16:1)  (cytoplasm)
   Genes: LDH1 [YBR204C] or TGL4 [YKR089C] or TGL3 [YMR313C] or TGL5 [YOR081C]

178. diacylglycerol acyltransferase (1-18:1, 2-16:1, 3-18:0), lipid particle (r_2422)
   stearoyl-CoA + diglyceride (1-18:1, 2-16:1) -> CoA + triglyceride (1-18:1, 2-16:1, 3-18:0)  (cytoplasm)
   Genes: DGA1 [YOR245C]

179. TAG lipase (1-18:1, 2-16:1, 3-18:0), lipid particle (r_3278)
   triglyceride (1-18:1, 2-16:1, 3-18:0) + H2O -> H+ + stearate + diglyceride (1-18:1, 2-16:1)  (cytoplasm)
   Genes: LDH1 [YBR204C] or TGL4 [YKR089C] or TGL3 [YMR313C] or TGL5 [YOR081C]

180. diacylglycerol acyltransferase (1-18:1, 2-16:1, 3-18:1), lipid particle (r_2430)
   oleoyl-CoA + diglyceride (1-18:1, 2-16:1) -> CoA + triglyceride (1-18:1, 2-16:1, 3-18:1)  (cytoplasm)
   Genes: DGA1 [YOR245C]

181. TAG lipase (1-18:1, 2-16:1, 3-18:1), lipid particle (r_3279)
   triglyceride (1-18:1, 2-16:1, 3-18:1) + H2O -> H+ + oleate + diglyceride (1-18:1, 2-16:1)  (cytoplasm)
   Genes: LDH1 [YBR204C] or TGL4 [YKR089C] or TGL3 [YMR313C] or TGL5 [YOR081C]

182. DAG lipase (1-18:1, 2-16:1), lipid particle (r_3299)
   diglyceride (1-18:1, 2-16:1) + H2O -> H+ + palmitoleate + 1-monoglyceride (18:1)  (cytoplasm)
   Genes: TGL3 [YMR313C]

183. diacylglycerol acyltransferase (1-18:1, 2-18:1, 3-16:0), lipid particle (r_2407)
   palmitoyl-CoA + diglyceride (1-18:1, 2-18:1) -> CoA + triglyceride (1-18:1, 2-18:1, 3-16:0)  (cytoplasm)
   Genes: DGA1 [YOR245C]

184. TAG lipase (1-18:1, 2-18:1, 3-16:0), lipid particle (r_3292)
   triglyceride (1-18:1, 2-18:1, 3-16:0) + H2O -> H+ + palmitate + diglyceride (1-18:1, 2-18:1)  (cytoplasm)
   Genes: LDH1 [YBR204C] or TGL4 [YKR089C] or TGL3 [YMR313C] or TGL5 [YOR081C]

185. diacylglycerol acyltransferase (1-18:1, 2-18:1, 3-16:1), lipid particle (r_2415)
   palmitoleoyl-CoA(4-) + diglyceride (1-18:1, 2-18:1) -> CoA + triglyceride (1-18:1, 2-18:1, 3-16:1)  (cytoplasm)
   Genes: DGA1 [YOR245C]

186. TAG lipase (1-18:1, 2-18:1, 3-16:1), lipid particle (r_3293)
   triglyceride (1-18:1, 2-18:1, 3-16:1) + H2O -> H+ + palmitoleate + diglyceride (1-18:1, 2-18:1)  (cytoplasm)
   Genes: LDH1 [YBR204C] or TGL4 [YKR089C] or TGL3 [YMR313C] or TGL5 [YOR081C]

187. diacylglycerol acyltransferase (1-18:1, 2-18:1, 3-18:0), lipid particle (r_2423)
   stearoyl-CoA + diglyceride (1-18:1, 2-18:1) -> CoA + triglyceride (1-18:1, 2-18:1, 3-18:0)  (cytoplasm)
   Genes: DGA1 [YOR245C]

188. TAG lipase (1-18:1, 2-18:1, 3-18:0), lipid particle (r_3294)
   triglyceride (1-18:1, 2-18:1, 3-18:0) + H2O -> H+ + stearate + diglyceride (1-18:1, 2-18:1)  (cytoplasm)
   Genes: LDH1 [YBR204C] or TGL4 [YKR089C] or TGL3 [YMR313C] or TGL5 [YOR081C]

189. diacylglycerol acyltransferase (1-18:1, 2-18:1, 3-18:1), lipid particle (r_2431)
   oleoyl-CoA + diglyceride (1-18:1, 2-18:1) -> CoA + triglyceride (1-18:1, 2-18:1, 3-18:1)  (cytoplasm)
   Genes: DGA1 [YOR245C]

190. TAG lipase (1-18:1, 2-18:1, 3-18:1), lipid particle (r_3295)
   triglyceride (1-18:1, 2-18:1, 3-18:1) + H2O -> H+ + oleate + diglyceride (1-18:1, 2-18:1)  (cytoplasm)
   Genes: LDH1 [YBR204C] or TGL4 [YKR089C] or TGL3 [YMR313C] or TGL5 [YOR081C]

191. DAG lipase (1-18:1, 2-18:1), lipid particle (r_3303)
   diglyceride (1-18:1, 2-18:1) + H2O -> H+ + oleate + 1-monoglyceride (18:1)  (cytoplasm)
   Genes: TGL3 [YMR313C]

192. DGPP phosphatase (1-16:0, 2-16:1), vacuolar membrane (r_3224)
   H2O + 1,2-diacylglycerol 3-diphosphate (1-16:0, 2-16:1) -> phosphatidate (1-16:0, 2-16:1) + phosphate + 2 H+  (cytoplasm)
   Genes: DPP1 [YDR284C]
   Note: model.S(1658,1898) curated (PR #222)

193. PA kinase (1-16:0, 2-16:1), vacuolar membrane (r_3340)
   phosphatidate (1-16:0, 2-16:1) + H+ + ATP <-> ADP + 1,2-diacylglycerol 3-diphosphate (1-16:0, 2-16:1)  (cytoplasm)
   Note: model.S(1658,2942) curated (PR #222)

194. DGPP phosphatase (1-16:1, 2-16:1), vacuolar membrane (r_3225)
   H2O + 1,2-diacylglycerol 3-diphosphate (1-16:1, 2-16:1) -> phosphate + phosphatidate (1-16:1, 2-16:1) + 2 H+  (cytoplasm)
   Genes: DPP1 [YDR284C]
   Note: model.S(1658,1899) curated (PR #222)

195. PA kinase (1-16:1, 2-16:1), vacuolar membrane (r_3341)
   phosphatidate (1-16:1, 2-16:1) + H+ + ATP <-> ADP + 1,2-diacylglycerol 3-diphosphate (1-16:1, 2-16:1)  (cytoplasm)
   Note: model.S(1658,2943) curated (PR #222)

196. DGPP phosphatase (1-18:0, 2-16:1), vacuolar membrane (r_3226)
   H2O + 1,2-diacylglycerol 3-diphosphate (1-18:0, 2-16:1) -> phosphate + phosphatidate (1-18:0, 2-16:1) + 2 H+  (cytoplasm)
   Genes: DPP1 [YDR284C]
   Note: model.S(1658,1900) curated (PR #222)

197. PA kinase (1-18:0, 2-16:1), vacuolar membrane (r_3342)
   phosphatidate (1-18:0, 2-16:1) + H+ + ATP <-> ADP + 1,2-diacylglycerol 3-diphosphate (1-18:0, 2-16:1)  (cytoplasm)
   Note: model.S(1658,2944) curated (PR #222)

198. DGPP phosphatase (1-18:1, 2-16:1), vacuolar membrane (r_3227)
   H2O + 1,2-diacylglycerol 3-diphosphate (1-18:1, 2-16:1) -> phosphate + phosphatidate (1-18:1, 2-16:1) + 2 H+  (cytoplasm)
   Genes: DPP1 [YDR284C]
   Note: model.S(1658,1901) curated (PR #222)

199. PA kinase (1-18:1, 2-16:1), vacuolar membrane (r_3343)
   phosphatidate (1-18:1, 2-16:1) + H+ + ATP <-> ADP + 1,2-diacylglycerol 3-diphosphate (1-18:1, 2-16:1)  (cytoplasm)
   Note: model.S(1658,2945) curated (PR #222)

200. DGPP phosphatase (1-16:0, 2-18:1), vacuolar membrane (r_3228)
   H2O + 1,2-diacylglycerol 3-diphosphate (1-16:0, 2-18:1) -> phosphate + phosphatidate (1-16:0, 2-18:1) + 2 H+  (cytoplasm)
   Genes: DPP1 [YDR284C]
   Note: model.S(1658,1902) curated (PR #222)

201. PA kinase (1-16:0, 2-18:1), vacuolar membrane (r_3344)
   phosphatidate (1-16:0, 2-18:1) + H+ + ATP <-> ADP + 1,2-diacylglycerol 3-diphosphate (1-16:0, 2-18:1)  (cytoplasm)
   Note: model.S(1658,2946) curated (PR #222)

202. DGPP phosphatase (1-16:1, 2-18:1), vacuolar membrane (r_3229)
   H2O + 1,2-diacylglycerol 3-diphosphate (1-16:1, 2-18:1) -> phosphate + phosphatidate (1-16:1, 2-18:1) + 2 H+  (cytoplasm)
   Genes: DPP1 [YDR284C]
   Note: model.S(1658,1903) curated (PR #222)

203. PA kinase (1-16:1, 2-18:1), vacuolar membrane (r_3345)
   phosphatidate (1-16:1, 2-18:1) + H+ + ATP <-> ADP + 1,2-diacylglycerol 3-diphosphate (1-16:1, 2-18:1)  (cytoplasm)
   Note: model.S(1658,2947) curated (PR #222)

204. DGPP phosphatase (1-18:0, 2-18:1), vacuolar membrane (r_3230)
   H2O + 1,2-diacylglycerol 3-diphosphate (1-18:0, 2-18:1) -> phosphate + phosphatidate (1-18:0, 2-18:1) + 2 H+  (cytoplasm)
   Genes: DPP1 [YDR284C]
   Note: model.S(1658,1904) curated (PR #222)

205. PA kinase (1-18:0, 2-18:1), vacuolar membrane (r_3346)
   phosphatidate (1-18:0, 2-18:1) + H+ + ATP <-> ADP + 1,2-diacylglycerol 3-diphosphate (1-18:0, 2-18:1)  (cytoplasm)
   Note: model.S(1658,2948) curated (PR #222)

206. DGPP phosphatase (1-18:1, 2-18:1), vacuolar membrane (r_3231)
   H2O + 1,2-diacylglycerol 3-diphosphate (1-18:1, 2-18:1) -> phosphate + phosphatidate (1-18:1, 2-18:1) + 2 H+  (cytoplasm)
   Genes: DPP1 [YDR284C]
   Note: model.S(1658,1905) curated (PR #222)

207. PA kinase (1-18:1, 2-18:1), vacuolar membrane (r_3347)
   phosphatidate (1-18:1, 2-18:1) + H+ + ATP <-> ADP + 1,2-diacylglycerol 3-diphosphate (1-18:1, 2-18:1)  (cytoplasm)
   Note: model.S(1658,2949) curated (PR #222)